One subsystem of KBase model GCF_000165505.1, a genome-scale metabolic model of Ilyobacter polytropus DSM 2926: 6 reactions and 9 genes.
The model file names no subsystems; reactions are grouped by the subsystem or pathway that their identifiers have in BiGG, VMH, KEGG or MetaCyc, so a group may be only a fragment of its pathway.

1. Biotin synthase, EC 2.8.1.6
   S-Adenosyl-L-methionine + S + Dethiobiotin → L-Methionine + H+ + BIOT + 5'-Deoxyadenosine  (cytosol)
   Genes: ILYOP_RS01240 and ILYOP_RS13885

2. 2C-methyl-D-erythritol 2,4 cyclodiphosphate dehydratase
   NADH + H+ + 2-C-methyl-D-erythritol2-4-cyclodiphosphate → H2O + NAD + 1-Hydroxy-2-methyl-2-butenyl 4-diphosphate  (cytosol)
   Genes: ILYOP_RS07295

3. thiazole phosphate synthesis
   ATP + L-Tyrosine + L-Cysteine + 1-deoxy-D-xylulose5-phosphate → H2O + CO2 + PPi + AMP + L-Alanine + 2 H+ + 4-Methyl-5--2-phosphoethyl-thiazole + 4-Hydroxy-benzylalcohol  (cytosol)
   Genes: ILYOP_RS08835 and ILYOP_RS14335 and ILYOP_RS13650 and ILYOP_RS05970 and ILYOP_RS05980

4. Cobalt-precorrin-2 C(20)-methyltransferase, EC 2.1.1.151
   S-Adenosyl-L-methionine + 2 H+ + Cobalt-precorrin 2 ⇌ S-Adenosyl-homocysteine + Cobalt-precorrin 3  (cytosol)
   Genes: ILYOP_RS12115

5. 4-amino-2-methyl-5-phosphomethylpyrimidine synthetase
   H2O + NAD + AIR → NADH + 2 Formate + 4 H+ + 4-Amino-5-phosphomethyl-2-methylpyrimidine  (cytosol)

6. S-adenosylmethione:2-demethylmenaquinone methyltransferase
   S-Adenosyl-L-methionine + 2-Demethylmenaquinone 8 → S-Adenosyl-homocysteine + H+ + Menaquinone 8  (cytosol)

Genes: ILYOP_RS01240, ILYOP_RS13885, ILYOP_RS07295, ILYOP_RS08835, ILYOP_RS14335, ILYOP_RS13650, ILYOP_RS05970, ILYOP_RS05980, ILYOP_RS12115

Subsystem: Cofactor and Prosthetic Group Biosynthesis